A KEGG organism pathway
Organism: Intestinimonas butyriciproducens (Prokaryotes > Bacteria > Clostridia > Intestinimonas) (part 5 of 5)
The steps and any description are KEGG's general ones. This genome's genes are matched to them by orthology.

[Further reactions]
3-Oxopimeloyl-CoA <=> Glutaryl-CoA. 3-Oxopimeloyl-CoA + CoA <=> Glutaryl-CoA + Acetyl-CoA (R05586, EC 2.3.1.16). Catalysed by acetyl-CoA acyltransferase: IB211_00615, IB211_02420c, IB211_02970c.
Biotin <=> Biotinyl-5'-AMP. ATP + Biotin <=> Diphosphate + Biotinyl-5'-AMP (R01074, EC 6.3.4.15). Catalysed by BirA family transcriptional regulator, biotin operon repressor / biotin---[acetyl-CoA-carboxylase] ligase: IB211_00416c.
Biotinyl-5'-AMP <=> Holo-[carboxylase]. Biotinyl-5'-AMP + Apo-[carboxylase] <=> AMP + Holo-[carboxylase] (R05145, EC 6.3.4.15). Catalysed by BirA family transcriptional regulator, biotin operon repressor / biotin---[acetyl-CoA-carboxylase] ligase: IB211_00416c.
(S)-Allantoin <=> (R)(-)-Allantoin (R03925, EC 5.1.99.3). Catalysed by allantoin racemase: IB211_03165c.
Maltose <=> D-Glucose. Amylose + n D-Glucose <=> n Maltose (R05196, EC 2.4.1.25). Catalysed by 4-alpha-glucanotransferase: IB211_01389c.
S-Adenosyl-L-homocysteine <=> S-Inosyl-L-homocysteine. S-Adenosyl-L-homocysteine + H2O <=> S-Inosyl-L-homocysteine + Ammonia (R00193, EC 3.5.4.28). Catalysed by 5-methylthioadenosine/S-adenosylhomocysteine deaminase: IB211_00402, IB211_03171.
Tetrahydrobiopterin <=> 7,8-Dihydrobiopterin. Tetrahydrobiopterin + NADP+ <=> 7,8-Dihydrobiopterin + NADPH + H+ (R11765, EC 1.5.1.3). Catalysed by dihydrofolate reductase: IB211_00565.
Naringenin <=> Naringenin 7-O-beta-D-glucoside. Naringenin 7-O-beta-D-glucoside + H2O <=> Naringenin + beta-D-Glucose (R13081, EC 3.2.1.21). Catalysed by beta-glucosidase: IB211_00778c.
N-Acetylneuraminate <=> N-Acetyl-D-mannosamine. N-Acetylneuraminate <=> N-Acetyl-D-mannosamine + Pyruvate (R01811, EC 4.1.3.3). Catalysed by N-acetylneuraminate lyase: IB211_03269.
(S)-4-Hydroxymandelonitrile <=> Dhurrin. Dhurrin + H2O <=> (S)-4-Hydroxymandelonitrile + beta-D-Glucose (R10035, EC 3.2.1.21). Catalysed by beta-glucosidase: IB211_00778c.
Galactosylceramide <=> GM4. Galactosylceramide + N-Acetylneuraminate <=> GM4 + H2O (R04018, EC 3.2.1.18). Catalysed by sialidase-1: IB211_03259c.
Reduced FMN <=> FMN. Reduced FMN + NADP+ <=> FMN + NADPH + H+ (R05706, EC 1.5.1.38). Catalysed by FMN reductase (NADPH): IB211_03248c.
Molybdoenzyme molybdenum cofactor <=> Cytidylyl molybdenum cofactor. Molybdoenzyme molybdenum cofactor + CTP <=> Cytidylyl molybdenum cofactor + Diphosphate (R11582, EC 2.7.7.76). Catalysed by molybdenum cofactor cytidylyltransferase: IB211_03350.
Propanoate <=> Propanoyl-CoA. Acetyl-CoA + Propanoate <=> Acetate + Propanoyl-CoA (R00928, EC 2.8.3.1). Catalysed by propionate CoA-transferase: IB211_00155c, IB211_01396c, IB211_02540.
Propanoate <=> Propanoyl phosphate. ATP + Propanoate <=> ADP + Propanoyl phosphate (R01353, EC 2.7.2.1). Catalysed by acetate kinase: IB211_01052c.
D-Tagatose 6-phosphate <=> D-Tagatose 1,6-bisphosphate. D-Tagatose 6-phosphate + ATP <=> D-Tagatose 1,6-bisphosphate + ADP (R03236, EC 2.7.1.11). Catalysed by 6-phosphofructokinase 1: IB211_01813c; ATP-dependent phosphofructokinase / diphosphate-dependent phosphofructokinase: IB211_01812.
D-Tagatose 1,6-bisphosphate <=> D-Glyceraldehyde 3-phosphate. D-Tagatose 1,6-bisphosphate <=> Glycerone phosphate + D-Glyceraldehyde 3-phosphate (R01069, EC 4.1.2.40). Catalysed by D-tagatose-1,6-bisphosphate aldolase subunit GatZ/KbaZ: IB211_03153.
D-Tagatose 6-phosphate <=> D-Tagatose 1,6-bisphosphate. CTP + D-Tagatose 6-phosphate <=> CDP + D-Tagatose 1,6-bisphosphate (R03237, EC 2.7.1.11). Catalysed by 6-phosphofructokinase 1: IB211_01813c.
D-Tagatose 6-phosphate <=> D-Tagatose 1,6-bisphosphate. UTP + D-Tagatose 6-phosphate <=> UDP + D-Tagatose 1,6-bisphosphate (R03238, EC 2.7.1.11). Catalysed by 6-phosphofructokinase 1: IB211_01813c.
D-Tagatose 6-phosphate <=> D-Tagatose 1,6-bisphosphate. ITP + D-Tagatose 6-phosphate <=> IDP + D-Tagatose 1,6-bisphosphate (R03239, EC 2.7.1.11). Catalysed by 6-phosphofructokinase 1: IB211_01813c.
4-Aminobutyraldehyde <=> 4-Aminobutanoate. 4-Aminobutyraldehyde + NADP+ + H2O <=> 4-Aminobutanoate + NADPH + H+ (R01986, EC 1.2.1.3). Catalysed by aldehyde dehydrogenase (NAD+): IB211_02280, IB211_02884.
4-Aminobutyraldehyde <=> 4-Aminobutanoate. 4-Aminobutyraldehyde + NAD+ + H2O <=> 4-Aminobutanoate + NADH + H+ (R02549, EC 1.2.1.3). Catalysed by aldehyde dehydrogenase (NAD+): IB211_02280, IB211_02884.
Putrescine <=> N-Acetylputrescine. Acetyl-CoA + Putrescine <=> CoA + N-Acetylputrescine (R01154, EC 2.3.1.57). Catalysed by diamine N-acetyltransferase: IB211_00430c.
3'-Phosphoadenylyl sulfate <=> Adenylyl sulfate. 3'-Phosphoadenylyl sulfate + H2O <=> Adenylyl sulfate + Orthophosphate (R00508, EC 3.1.3.7). Catalysed by bifunctional oligoribonuclease and PAP phosphatase NrnA: IB211_00579.
UDP-L-arabinose <=> UDP-L-arabinofuranose (R09009, EC 5.4.99.9). Catalysed by UDP-galactopyranose mutase: IB211_02077c, IB211_02618.
Lactose <=> alpha-D-Glucose + D-Galactose. Lactose + H2O <=> alpha-D-Glucose + D-Galactose (R01678, EC 3.2.1.23). Catalysed by beta-galactosidase: IB211_00774c.
sn-Glycerol 3-phosphate <=> Glycerone phosphate. sn-Glycerol 3-phosphate + NAD+ <=> Glycerone phosphate + NADH + H+ (R00842, EC 1.1.1.94). Catalysed by glycerol-3-phosphate dehydrogenase (NAD(P)+): IB211_01574.
sn-Glycerol 3-phosphate <=> Glycerone phosphate. sn-Glycerol 3-phosphate + NADP+ <=> Glycerone phosphate + NADPH + H+ (R00844, EC 1.1.1.94). Catalysed by glycerol-3-phosphate dehydrogenase (NAD(P)+): IB211_01574.
sn-Glycerol 3-phosphate <=> Glycerol. ATP + Glycerol <=> ADP + sn-Glycerol 3-phosphate (R00847, EC 2.7.1.30). Catalysed by glycerol kinase: IB211_02376.
sn-Glycerol 3-phosphate <=> Glycerone phosphate. sn-Glycerol 3-phosphate + FAD <=> Glycerone phosphate + FADH2 (R00848, EC 1.1.5.3). Catalysed by glycerol-3-phosphate dehydrogenase: IB211_02373.
sn-Glycerol 3-phosphate <=> 1-Acyl-sn-glycerol 3-phosphate. Acyl phosphate + sn-Glycerol 3-phosphate <=> 1-Acyl-sn-glycerol 3-phosphate + Orthophosphate (R12241, EC 2.3.1.275). Catalysed by acyl phosphate:glycerol-3-phosphate acyltransferase: IB211_01573.
1,2-Diacyl-sn-glycerol <=> Phosphatidate. ATP + 1,2-Diacyl-sn-glycerol <=> ADP + Phosphatidate (R02240, EC 2.7.1.107). Catalysed by diacylglycerol kinase (ATP): IB211_02708.
1,2-Diacyl-sn-glycerol <=> 3-D-Glucosyl-1,2-diacylglycerol. UDP-glucose + 1,2-Diacyl-sn-glycerol <=> UDP + 3-D-Glucosyl-1,2-diacylglycerol (R02689, EC 2.4.1.315). Catalysed by processive 1,2-diacylglycerol beta-glucosyltransferase: IB211_00878c.
3-D-Glucosyl-1,2-diacylglycerol <=> Diglucosyldiacylglycerol. 3-D-Glucosyl-1,2-diacylglycerol + UDP-glucose <=> Diglucosyldiacylglycerol + UDP (R04377, EC 2.4.1.315). Catalysed by processive 1,2-diacylglycerol beta-glucosyltransferase: IB211_00878c.
N-Acetyl-D-glucosamine 6-phosphate <=> D-Glucosamine 6-phosphate. N-Acetyl-D-glucosamine 6-phosphate + H2O <=> D-Glucosamine 6-phosphate + Acetate (R02059, EC 3.5.1.25). Catalysed by N-acetylglucosamine-6-phosphate deacetylase: IB211_03149c.
N-Acetyl-D-glucosamine 6-phosphate <=> N-Acetyl-D-mannosamine 6-phosphate (R02087, EC 5.1.3.9). Catalysed by N-acylglucosamine-6-phosphate 2-epimerase: IB211_03266.
N-Acetyl-D-glucosamine 6-phosphate <=> N-Acetylmuramic acid 6-phosphate. (R)-Lactate + N-Acetyl-D-glucosamine 6-phosphate <=> N-Acetylmuramic acid 6-phosphate + H2O (R08555, EC 4.2.1.126). Catalysed by N-acetylmuramic acid 6-phosphate etherase: IB211_01857c.
Ethanolamine <=> Acetaldehyde. Ethanolamine <=> Acetaldehyde + Ammonia (R00749, EC 4.3.1.7). Catalysed by ethanolamine ammonia-lyase large subunit: IB211_02356c, IB211_02361c, IB211_02641c; ethanolamine ammonia-lyase small subunit: IB211_02355c, IB211_02360c, IB211_02640c; ethanolamine utilization protein EutA: IB211_02362c, IB211_02642c.
CDP-diacylglycerol <=> Phosphatidylglycerophosphate. CDP-diacylglycerol + sn-Glycerol 3-phosphate <=> CMP + Phosphatidylglycerophosphate (R01801, EC 2.7.8.5). Catalysed by CDP-diacylglycerol---glycerol-3-phosphate 3-phosphatidyltransferase: IB211_02264c.
Cardiolipin <=> Phosphatidylglycerol. 2 Phosphatidylglycerol <=> Cardiolipin + Glycerol (R07390, EC 2.7.8.-). Catalysed by cardiolipin synthase A/B: IB211_01434.
Cardiolipin <=> Phosphatidylglycerol. Phosphatidylglycerol + Phosphatidylethanolamine <=> Cardiolipin + Ethanolamine (R11062, EC 2.7.8.-). Catalysed by cardiolipin synthase C: IB211_00932c.
D-Glucose 6-phosphate <=> D-Glucose. ATP + D-Glucose <=> ADP + D-Glucose 6-phosphate (R00299, EC 2.7.1.1, 2.7.1.2). Catalysed by hexokinase: IB211_02287c; glucokinase: IB211_03151.
D-Glucose 6-phosphate <=> D-Fructose 6-phosphate (R00771, EC 5.3.1.9). Catalysed by glucose-6-phosphate isomerase: IB211_00552c.
Lactosylceramide <=> Glucosylceramide. Lactosylceramide + H2O <=> Glucosylceramide + D-Galactose (R03355, EC 3.2.1.23). Catalysed by beta-galactosidase: IB211_00774c.
Glutathione <=> Cys-Gly. Glutathione + H2O <=> Cys-Gly + L-Glutamate (R00494, EC 3.4.19.13). Catalysed by gamma-glutamyltranspeptidase / glutathione hydrolase: IB211_01349.
Cys-Gly <=> Glycine + L-Cysteine. Cys-Gly + H2O <=> L-Cysteine + Glycine (R00899, EC 3.4.11.1). Catalysed by leucyl aminopeptidase: IB211_02431c.
Glutathione <=> (5-L-Glutamyl)-L-amino acid. Glutathione + L-Amino acid <=> Cys-Gly + (5-L-Glutamyl)-L-amino acid (R01262, EC 2.3.2.2). Catalysed by gamma-glutamyltranspeptidase / glutathione hydrolase: IB211_01349.
R-S-Glutathione <=> R-S-Cysteinylglycine. R-S-Glutathione + H2O <=> R-S-Cysteinylglycine + L-Glutamate (R03916, EC 2.3.2.2). Catalysed by gamma-glutamyltranspeptidase / glutathione hydrolase: IB211_01349.
R-S-Cysteinylglycine <=> S-Substituted L-cysteine. R-S-Cysteinylglycine + H2O <=> S-Substituted L-cysteine + Glycine (R04951, EC 3.4.11.1). Catalysed by leucyl aminopeptidase: IB211_02431c.
L-Fuculose 1-phosphate <=> Glycerone phosphate. L-Fuculose 1-phosphate <=> Glycerone phosphate + (S)-Lactaldehyde (R02262, EC 4.1.2.17). Catalysed by L-fuculose-phosphate aldolase: IB211_02691.
4-Hydroxy-2-oxoglutarate <=> Glyoxylate. 4-Hydroxy-2-oxoglutarate <=> Pyruvate + Glyoxylate (R00470, EC 4.1.3.16, 4.1.3.42). Catalysed by 2-dehydro-3-deoxyphosphogluconate aldolase / (4S)-4-hydroxy-2-oxoglutarate aldolase: IB211_00312, IB211_00766c; 4-hydroxy-2-oxoglutarate aldolase: IB211_03323c.
L-Asparagine <=> L-Aspartate. ATP + L-Aspartate + Ammonia <=> AMP + Diphosphate + L-Asparagine (R00483, EC 6.3.1.1). Catalysed by aspartate--ammonia ligase: IB211_00933c.
L-Asparagine <=> L-Aspartate. L-Asparagine + H2O <=> L-Aspartate + Ammonia (R00485, EC 3.5.1.1). Catalysed by L-asparaginase: IB211_00669c.
L-Asparagine <=> L-Aspartate. ATP + L-Aspartate + L-Glutamine + H2O <=> AMP + Diphosphate + L-Asparagine + L-Glutamate (R00578, EC 6.3.5.4). Catalysed by asparagine synthase (glutamine-hydrolysing): IB211_02675.
ITP <=> IMP. ITP + H2O <=> IMP + Diphosphate (R00720, EC 3.6.1.66). Catalysed by XTP/dITP diphosphohydrolase: IB211_02188c; nucleoside triphosphate diphosphatase: IB211_00404.
D-Ribose <=> D-Ribose 5-phosphate. ATP + D-Ribose <=> ADP + D-Ribose 5-phosphate (R01051, EC 2.7.1.15). Catalysed by ribokinase: IB211_00459, IB211_02409.
ADP-ribose <=> D-Ribose 5-phosphate. ADP-ribose + H2O <=> AMP + D-Ribose 5-phosphate (R01054, EC 3.6.1.13, 3.6.1.-). Catalysed by ADP-ribose diphosphatase: IB211_02906c.
Butanal <=> Butanoyl-CoA. Butanal + CoA + NAD+ <=> Butanoyl-CoA + NADH + H+ (R01172, EC 1.2.1.10). Catalysed by acetaldehyde dehydrogenase (acetylating): IB211_02638c.
Butanoylphosphate <=> Butanoyl-CoA. Butanoyl-CoA + Orthophosphate <=> CoA + Butanoylphosphate (R01174, EC 2.3.1.19). Catalysed by phosphate butyryltransferase: IB211_03315.
O-Acetyl-L-homoserine <=> L-Homocysteine. O-Acetyl-L-homoserine + Hydrogen sulfide <=> L-Homocysteine + Acetate (R01287, EC 2.5.1.49). Catalysed by O-acetylhomoserine (thiol)-lyase: IB211_00198c, IB211_02589c.
Cob(I)alamin <=> Cobamide coenzyme. ATP + Cob(I)alamin <=> Triphosphate + Cobamide coenzyme (R01492, EC 2.5.1.154, 2.5.1.17). Catalysed by ethanolamine utilization cobalamin adenosyltransferase: IB211_02636c; cob(I)alamin adenosyltransferase: IB211_03247c.
Deoxycytidine <=> dCMP. dCMP + H2O <=> Deoxycytidine + Orthophosphate (R01664, EC 3.1.3.5, 3.1.3.89). Catalysed by 2',3'-cyclic-nucleotide 2'-phosphodiesterase / 3'-nucleotidase / 5'-nucleotidase: IB211_02512, IB211_02952c; 5'-deoxynucleotidase: IB211_00558c; 5'-nucleotidase / UDP-sugar diphosphatase: IB211_01420, IB211_02953c.
Butanoic acid <=> Butanoyl-CoA. Butanoyl-CoA + Acetate <=> Butanoic acid + Acetyl-CoA (R01179, EC 2.8.3.8). Catalysed by acetate CoA/acetoacetate CoA-transferase alpha subunit: IB211_02422c, IB211_02976, IB211_03132c, IB211_03339; acetate CoA/acetoacetate CoA-transferase beta subunit: IB211_02421c, IB211_02977, IB211_03131c, IB211_03340.
(R)-S-Lactoylglutathione <=> (R)-Lactate. (R)-S-Lactoylglutathione + H2O <=> Glutathione + (R)-Lactate (R01736, EC 3.1.2.6). Catalysed by hydroxyacylglutathione hydrolase: IB211_00161c.
O-Acetyl-L-homoserine <=> L-Homoserine. Acetyl-CoA + L-Homoserine <=> CoA + O-Acetyl-L-homoserine (R01776, EC 2.3.1.31). Catalysed by homoserine O-acetyltransferase/O-succinyltransferase: IB211_00282; homoserine O-succinyltransferase/O-acetyltransferase: IB211_00650c.
D-Glucosamine <=> D-Glucosamine 6-phosphate. ATP + D-Glucosamine <=> ADP + D-Glucosamine 6-phosphate (R01961, EC 2.7.1.1). Catalysed by hexokinase: IB211_02287c.
O-Acetyl-L-homoserine <=> L-Homocysteine. O-Acetyl-L-homoserine + Thiosulfate + Thioredoxin + H+ <=> L-Homocysteine + Sulfite + Thioredoxin disulfide + Acetate (R02026). Catalysed by O-acetylhomoserine (thiol)-lyase: IB211_00198c, IB211_02589c.
Imidazole-4-acetaldehyde <=> Imidazole-4-acetate. Imidazole-4-acetaldehyde + NAD+ + H2O <=> Imidazole-4-acetate + NADH + H+ (R04065, EC 1.2.1.3). Catalysed by aldehyde dehydrogenase (NAD+): IB211_02280, IB211_02884.
Nicotinamide-beta-riboside <=> Nicotinamide. Nicotinamide-beta-riboside + Orthophosphate <=> Nicotinamide + alpha-D-Ribose 1-phosphate (R02294, EC 2.4.2.1). Catalysed by purine-nucleoside phosphorylase: IB211_00401.
Nicotinamide-beta-riboside <=> Nicotinamide D-ribonucleotide. Nicotinamide D-ribonucleotide + H2O <=> Nicotinamide-beta-riboside + Orthophosphate (R02323, EC 3.1.3.5). Catalysed by 2',3'-cyclic-nucleotide 2'-phosphodiesterase / 3'-nucleotidase / 5'-nucleotidase: IB211_02512, IB211_02952c; 5'-nucleotidase / UDP-sugar diphosphatase: IB211_01420, IB211_02953c.
Nicotinamide D-ribonucleotide <=> NAD+. NAD+ + H2O <=> AMP + Nicotinamide D-ribonucleotide (R00103, EC 3.6.1.9). Catalysed by nucleoside triphosphate diphosphatase: IB211_00404.
Nicotinamide D-ribonucleotide <=> NAD+. ATP + Nicotinamide D-ribonucleotide <=> Diphosphate + NAD+ (R00137, EC 2.7.7.18). Catalysed by nicotinate-nucleotide adenylyltransferase: IB211_02186c.
Propane-1,2-diol <=> Propanal. Propane-1,2-diol <=> Propanal + H2O (R02376, EC 4.2.1.28). Catalysed by propanediol dehydratase large subunit: IB211_02008c; propanediol dehydratase medium subunit: IB211_02007c; propanediol dehydratase small subunit: IB211_02006c.
Deoxycytidine <=> Deoxyuridine. Deoxycytidine + H2O <=> Deoxyuridine + Ammonia (R02485, EC 3.5.4.5). Catalysed by cytidine deaminase: IB211_01313c.
Deoxyuridine <=> dUMP. ATP + Deoxyuridine <=> ADP + dUMP (R02099, EC 2.7.1.21). Catalysed by thymidine kinase: IB211_02885.
Deoxyuridine <=> dUMP. dUMP + H2O <=> Deoxyuridine + Orthophosphate (R02102, EC 3.1.3.5, 3.1.3.89). Catalysed by 2',3'-cyclic-nucleotide 2'-phosphodiesterase / 3'-nucleotidase / 5'-nucleotidase: IB211_02512, IB211_02952c; 5'-deoxynucleotidase: IB211_00558c; 5'-nucleotidase / UDP-sugar diphosphatase: IB211_01420, IB211_02953c.
Deoxyuridine <=> Uracil. Deoxyuridine + Orthophosphate <=> Uracil + 2-Deoxy-D-ribose 1-phosphate (R02484, EC 2.4.2.3, 2.4.2.1). Catalysed by uridine phosphorylase: IB211_01809c; purine-nucleoside phosphorylase: IB211_00401.
(R)-S-Lactoylglutathione <=> Methylglyoxal. (R)-S-Lactoylglutathione <=> Glutathione + Methylglyoxal (R02530, EC 4.4.1.5). Catalysed by lactoylglutathione lyase: IB211_00829c.
beta-D-Fructose 6-phosphate <=> alpha-D-Glucose 6-phosphate. alpha-D-Glucose 6-phosphate <=> beta-D-Fructose 6-phosphate (R02740, EC 5.3.1.9). Catalysed by glucose-6-phosphate isomerase: IB211_00552c.
2-Deoxy-D-ribose 5-phosphate <=> D-Glyceraldehyde 3-phosphate. 2-Deoxy-D-ribose 5-phosphate <=> D-Glyceraldehyde 3-phosphate + Acetaldehyde (R01066, EC 4.1.2.4). Catalysed by deoxyribose-phosphate aldolase: IB211_01750c.
2-Deoxy-D-ribose 5-phosphate <=> Deoxyribose. 2-Deoxy-D-ribose 5-phosphate + ADP <=> Deoxyribose + ATP (R02750, EC 2.7.1.15). Catalysed by ribokinase: IB211_00459, IB211_02409.
3-Oxoacyl-[acyl-carrier protein] <=> (3R)-3-Hydroxyacyl-[acyl-carrier protein]. (3R)-3-Hydroxyacyl-[acyl-carrier protein] + NADP+ <=> 3-Oxoacyl-[acyl-carrier protein] + NADPH + H+ (R02767, EC 1.1.1.100). Catalysed by 3-oxoacyl-[acyl-carrier protein] reductase: IB211_00276c, IB211_01449c, IB211_02321c, IB211_02389.
(3R)-3-Hydroxyacyl-[acyl-carrier protein] <=> trans-2,3-Dehydroacyl-[acyl-carrier protein]. (3R)-3-Hydroxyacyl-[acyl-carrier protein] <=> trans-2,3-Dehydroacyl-[acyl-carrier protein] + H2O (R10208, EC 4.2.1.59). Catalysed by 3-hydroxyacyl-[acyl-carrier-protein] dehydratase: IB211_02319c.
UDP-N-acetylmuramoyl-L-alanine <=> UDP-N-acetylmuramoyl-L-alanyl-D-glutamate. ATP + UDP-N-acetylmuramoyl-L-alanine + D-Glutamate <=> ADP + Orthophosphate + UDP-N-acetylmuramoyl-L-alanyl-D-glutamate (R02783, EC 6.3.2.9). Catalysed by UDP-N-acetylmuramoylalanine--D-glutamate ligase: IB211_01659c.
UDP-N-acetylmuramoyl-L-alanyl-D-glutamate <=> UDP-N-acetylmuramoyl-L-alanyl-gamma-D-glutamyl-L-lysine. ATP + UDP-N-acetylmuramoyl-L-alanyl-D-glutamate + L-Lysine <=> ADP + Orthophosphate + UDP-N-acetylmuramoyl-L-alanyl-gamma-D-glutamyl-L-lysine (R02786, EC 6.3.2.7). Catalysed by UDP-N-acetylmuramoyl-L-alanyl-D-glutamate-L-lysine ligase: IB211_00151.
UDP-N-acetylmuramoyl-L-alanyl-gamma-D-glutamyl-L-lysine <=> UDPMurNAc(oyl-L-Ala-D-gamma-Glu-L-Lys-D-Ala-D-Ala). ATP + UDP-N-acetylmuramoyl-L-alanyl-gamma-D-glutamyl-L-lysine + D-Alanyl-D-alanine <=> ADP + Orthophosphate + UDPMurNAc(oyl-L-Ala-D-gamma-Glu-L-Lys-D-Ala-D-Ala) (R04573, EC 6.3.2.10). Catalysed by UDP-N-acetylmuramoyl-tripeptide--D-alanyl-D-alanine ligase: IB211_01784c.
UDPMurNAc(oyl-L-Ala-D-gamma-Glu-L-Lys-D-Ala-D-Ala) <=> MurAc(oyl-L-Ala-D-gamma-Glu-L-Lys-D-Ala-D-Ala)-diphospho-undecaprenol. UDPMurNAc(oyl-L-Ala-D-gamma-Glu-L-Lys-D-Ala-D-Ala) + di-trans,poly-cis-Undecaprenyl phosphate <=> UMP + MurAc(oyl-L-Ala-D-gamma-Glu-L-Lys-D-Ala-D-Ala)-diphospho-undecaprenol (R05629, EC 2.7.8.13). Catalysed by phospho-N-acetylmuramoyl-pentapeptide-transferase: IB211_01029.
MurAc(oyl-L-Ala-D-gamma-Glu-L-Lys-D-Ala-D-Ala)-diphospho-undecaprenol <=> Undecaprenyl-diphospho-N-acetylmuramoyl-(N-acetylglucosamine)-L-alanyl-gamma-D-glutamyl-L-lysyl-D-alanyl-D-alanine. MurAc(oyl-L-Ala-D-gamma-Glu-L-Lys-D-Ala-D-Ala)-diphospho-undecaprenol + UDP-N-acetyl-alpha-D-glucosamine <=> Undecaprenyl-diphospho-N-acetylmuramoyl-(N-acetylglucosamine)-L-alanyl-gamma-D-glutamyl-L-lysyl-D-alanyl-D-alanine + UDP (R05662, EC 2.4.1.227). Catalysed by UDP-N-acetylglucosamine--N-acetylmuramyl-(pentapeptide) pyrophosphoryl-undecaprenol N-acetylglucosamine transferase: IB211_01031.
XTP <=> Xanthosine 5'-phosphate. XTP + H2O <=> Xanthosine 5'-phosphate + Diphosphate (R02720, EC 3.6.1.66). Catalysed by XTP/dITP diphosphohydrolase: IB211_02188c.
Pantetheine <=> Pantetheine 4'-phosphate. ATP + Pantetheine <=> ADP + Pantetheine 4'-phosphate (R02971, EC 2.7.1.33). Catalysed by type III pantothenate kinase: IB211_01307, IB211_01642, IB211_02027c.
Vinylacetyl-CoA <=> Crotonoyl-CoA (R03031, EC 5.3.3.3). Catalysed by 4-hydroxybutyryl-CoA dehydratase / vinylacetyl-CoA-Delta-isomerase: IB211_00283, IB211_01887c.
UDP-N-acetylmuramoyl-L-alanine <=> UDP-N-acetylmuramate. ATP + UDP-N-acetylmuramate + L-Alanine <=> ADP + Orthophosphate + UDP-N-acetylmuramoyl-L-alanine (R03193, EC 6.3.2.8). Catalysed by UDP-N-acetylmuramate--alanine ligase: IB211_00898.
4-Trimethylammoniobutanal <=> 4-Trimethylammoniobutanoate. 4-Trimethylammoniobutanal + NAD+ + H2O <=> 4-Trimethylammoniobutanoate + NADH + H+ (R03283, EC 1.2.1.3). Catalysed by aldehyde dehydrogenase (NAD+): IB211_02280, IB211_02884.
Pseudouridine <=> Pseudouridine 5'-phosphate. ATP + Pseudouridine <=> ADP + Pseudouridine 5'-phosphate (R03315, EC 2.7.1.83). Catalysed by pseudouridine kinase: IB211_02660.
2-Carboxy-2,5-dihydro-5-oxofuran-2-acetate <=> 2-Oxo-2,3-dihydrofuran-5-acetate. 2-Carboxy-2,5-dihydro-5-oxofuran-2-acetate <=> 2-Oxo-2,3-dihydrofuran-5-acetate + CO2 (R03470, EC 4.1.1.44). Catalysed by 4-carboxymuconolactone decarboxylase: IB211_01405c, IB211_02732c.
2',3'-Cyclic AMP <=> 3'-AMP. 2',3'-Cyclic AMP + H2O <=> 3'-AMP (R03537, EC 3.1.4.16). Catalysed by 2',3'-cyclic-nucleotide 2'-phosphodiesterase / 3'-nucleotidase / 5'-nucleotidase: IB211_02512, IB211_02952c; 2',3'-cyclic-nucleotide 2'-phosphodiesterase: IB211_00370.
3'-AMP <=> Adenosine. 3'-AMP + H2O <=> Adenosine + Orthophosphate (R01562, EC 3.1.3.6). Catalysed by 2',3'-cyclic-nucleotide 2'-phosphodiesterase / 3'-nucleotidase / 5'-nucleotidase: IB211_02512, IB211_02952c.
2',3'-Cyclic UMP <=> 3'-UMP. 2',3'-Cyclic UMP + H2O <=> 3'-UMP (R03538, EC 3.1.4.16). Catalysed by 2',3'-cyclic-nucleotide 2'-phosphodiesterase / 3'-nucleotidase / 5'-nucleotidase: IB211_02512, IB211_02952c; 2',3'-cyclic-nucleotide 2'-phosphodiesterase: IB211_00370.
3'-UMP <=> Uridine. 3'-UMP + H2O <=> Uridine + Orthophosphate (R01877, EC 3.1.3.6). Catalysed by 2',3'-cyclic-nucleotide 2'-phosphodiesterase / 3'-nucleotidase / 5'-nucleotidase: IB211_02512, IB211_02952c.
Carbamate <=> Carbamoyl phosphate. ATP + Carbamate <=> ADP + Carbamoyl phosphate (R01395, EC 2.7.2.2, 6.3.5.5). Catalysed by carbamate kinase: IB211_02860c, IB211_03344c; carbamoyl-phosphate synthase large subunit: IB211_01841c; carbamoyl-phosphate synthase small subunit: IB211_01842c.
D-Allose 6-phosphate <=> D-Allulose 6-phosphate (R09030, EC 5.3.1.6). Catalysed by ribose 5-phosphate isomerase B: IB211_02941, IB211_03327c.
Hydrogen selenide <=> Selenophosphoric acid. ATP + Hydrogen selenide + H2O <=> AMP + Selenophosphoric acid + Orthophosphate (R03595, EC 2.7.9.3). Catalysed by selenide, water dikinase: IB211_01727.
Glutaminyl-tRNA <=> L-Glutamine. ATP + L-Glutamine + tRNA(Gln) <=> AMP + Diphosphate + Glutaminyl-tRNA (R03652, EC 6.1.1.18). Catalysed by glutaminyl-tRNA synthetase: IB211_01038c.
Glutaminyl-tRNA <=> L-Glutamyl-tRNA(Gln). Glutaminyl-tRNA + L-Glutamate + Orthophosphate + ADP <=> L-Glutamyl-tRNA(Gln) + L-Glutamine + ATP + H2O (R03905, EC 6.3.5.7). Catalysed by aspartyl-tRNA(Asn)/glutamyl-tRNA(Gln) amidotransferase subunit A: IB211_01418, IB211_02581, IB211_02583; aspartyl-tRNA(Asn)/glutamyl-tRNA(Gln) amidotransferase subunit B: IB211_01419; aspartyl-tRNA(Asn)/glutamyl-tRNA(Gln) amidotransferase subunit C: IB211_01417.
2',3'-Cyclic CMP <=> 3'-CMP. 2',3'-Cyclic CMP + H2O <=> 3'-CMP (R03929, EC 3.1.4.16). Catalysed by 2',3'-cyclic-nucleotide 2'-phosphodiesterase / 3'-nucleotidase / 5'-nucleotidase: IB211_02512, IB211_02952c; 2',3'-cyclic-nucleotide 2'-phosphodiesterase: IB211_00370.
3'-CMP <=> Cytidine. 3'-CMP + H2O <=> Cytidine + Orthophosphate (R02370, EC 3.1.3.6). Catalysed by 2',3'-cyclic-nucleotide 2'-phosphodiesterase / 3'-nucleotidase / 5'-nucleotidase: IB211_02512, IB211_02952c.
2-Methylbut-2-enoyl-CoA <=> (S)-2-Methylbutanoyl-CoA. (S)-2-Methylbutanoyl-CoA + Acceptor <=> 2-Methylbut-2-enoyl-CoA + Reduced acceptor (R03172, EC 1.3.8.1, 1.3.8.7). Catalysed by butyryl-CoA dehydrogenase: IB211_01884c; acyl-CoA dehydrogenase: IB211_00908c.
GM3 <=> Lactosylceramide. Lactosylceramide + N-Acetylneuraminate <=> GM3 + H2O (R03491, EC 3.2.1.18). Catalysed by sialidase-1: IB211_03259c.
Phenylpropanoate <=> trans-Cinnamate. Phenylpropanoate + NAD+ <=> trans-Cinnamate + NADH + H+ (R02252, EC 1.3.1.31). Catalysed by 2-enoate reductase: IB211_00125.
5-Hydroxyindoleacetaldehyde <=> 5-Hydroxyindoleacetate. 5-Hydroxyindoleacetaldehyde + NAD+ + H2O <=> 5-Hydroxyindoleacetate + H+ + NADH (R04903, EC 1.2.1.3). Catalysed by aldehyde dehydrogenase (NAD+): IB211_02280, IB211_02884.
L-Selenocystathionine <=> Selenohomocysteine. L-Selenocystathionine + H2O <=> Selenohomocysteine + Ammonia + Pyruvate (R04941, EC 4.4.1.13). Catalysed by cysteine-S-conjugate beta-lyase: IB211_02278c, IB211_02429c, IB211_03068.
Selenohomocysteine <=> L-Selenomethionine. Selenohomocysteine + 5-Methyltetrahydropteroyltri-L-glutamate <=> L-Selenomethionine + Tetrahydropteroyltri-L-glutamate (R09365, EC 2.1.1.13). Catalysed by 5-methyltetrahydrofolate--homocysteine methyltransferase: IB211_00202.
L-Selenomethionine <=> Selenomethionyl-tRNA(Met). ATP + L-Selenomethionine + tRNA(Met) <=> AMP + Diphosphate + Selenomethionyl-tRNA(Met) (R04773, EC 6.1.1.10). Catalysed by methionyl-tRNA synthetase: IB211_00190.
2',3'-Cyclic GMP <=> Guanosine 3'-phosphate. 2',3'-Cyclic GMP + H2O <=> Guanosine 3'-phosphate (R05135, EC 3.1.4.16). Catalysed by 2',3'-cyclic-nucleotide 2'-phosphodiesterase / 3'-nucleotidase / 5'-nucleotidase: IB211_02512, IB211_02952c; 2',3'-cyclic-nucleotide 2'-phosphodiesterase: IB211_00370.
Guanosine 3'-phosphate <=> Guanosine. Guanosine 3'-phosphate + H2O <=> Guanosine + Orthophosphate (R02148, EC 3.1.3.6). Catalysed by 2',3'-cyclic-nucleotide 2'-phosphodiesterase / 3'-nucleotidase / 5'-nucleotidase: IB211_02512, IB211_02952c.
trans-3-Chloroacrylic acid <=> trans-3-Chloroallyl aldehyde. trans-3-Chloroallyl aldehyde + H2O <=> trans-3-Chloroacrylic acid + 2 H+ (R05237, EC 1.2.1.3). Catalysed by aldehyde dehydrogenase (NAD+): IB211_02280, IB211_02884.
cis-3-Chloroacrylic acid <=> cis-3-Chloroallyl aldehyde. cis-3-Chloroallyl aldehyde + H2O <=> cis-3-Chloroacrylic acid + 2 H+ (R05238, EC 1.2.1.3). Catalysed by aldehyde dehydrogenase (NAD+): IB211_02280, IB211_02884.
Chloroacetic acid <=> Chloroacetaldehyde. Chloroacetaldehyde + NAD+ + H2O <=> Chloroacetic acid + NADH + H+ (R05286, EC 1.2.1.3). Catalysed by aldehyde dehydrogenase (NAD+): IB211_02280, IB211_02884.
Chloroacetic acid <=> Glycolate. Chloroacetic acid + H2O <=> Glycolate + Hydrochloric acid (R05287, EC 3.8.1.2). Catalysed by 2-haloacid dehalogenase: IB211_00256c.
Cobalt-precorrin 3 <=> Cobalt-precorrin 4. Cobalt-precorrin 3 + S-Adenosyl-L-methionine <=> Cobalt-precorrin 4 + S-Adenosyl-L-homocysteine (R05809, EC 2.1.1.131). Catalysed by precorrin-3B C17-methyltransferase / cobalt-factor III methyltransferase: IB211_01506.
L-Allothreonine <=> Glycine. L-Allothreonine <=> Glycine + Acetaldehyde (R06171, EC 4.1.2.48). Catalysed by threonine aldolase: IB211_01037c.
(R)-Lipoate <=> Lipoyl-AMP. ATP + (R)-Lipoate <=> Diphosphate + Lipoyl-AMP (R07770, EC 6.3.1.20). Catalysed by lipoate---protein ligase: IB211_03005c.
Linamarin <=> Acetone cyanohydrin. Linamarin + H2O <=> Acetone cyanohydrin + beta-D-Glucose (R10040, EC 3.2.1.21). Catalysed by beta-glucosidase: IB211_00778c.
(S)-2-Aminobutanoate <=> 2-Oxobutanoate. (S)-2-Aminobutanoate + 2-Oxoglutarate <=> 2-Oxobutanoate + L-Glutamate (R10991, EC 2.6.1.42). Catalysed by branched-chain amino acid aminotransferase: IB211_03209c.
(R)-Lipoate <=> Enzyme N6-(lipoyl)lysine. ATP + (R)-Lipoate + [Lipoyl-carrier protein]-L-lysine <=> Protein N6-(lipoyl)lysine + AMP + Diphosphate (R11143, EC 6.3.1.20). Catalysed by lipoate---protein ligase: IB211_03005c.
Acyl-[acyl-carrier protein] <=> Acyl phosphate. Acyl-[acyl-carrier protein] + Orthophosphate <=> Acyl phosphate + Acyl-carrier protein (R12240, EC 2.3.1.274). Catalysed by phosphate acyltransferase: IB211_02197c.
(R)-Lipoate <=> Lipoylprotein. ATP + (R)-Lipoate + Glycine cleavage system H <=> Lipoylprotein + AMP + Diphosphate (R12433, EC 6.3.1.20). Catalysed by lipoate---protein ligase: IB211_03005c.
Dihydrolipoate <=> Dihydrolipoyl-AMP. ATP + Dihydrolipoate <=> Dihydrolipoyl-AMP + Diphosphate (R12434). Catalysed by lipoate---protein ligase: IB211_03005c.
Daidzin <=> Daidzein. Daidzin + H2O <=> Daidzein + beta-D-Glucose (R13051, EC 3.2.1.21). Catalysed by beta-glucosidase: IB211_00778c.
Acyl-[acyl-carrier protein] + Malonyl-[acyl-carrier protein] <=> 3-Oxoacyl-[acyl-carrier protein] + CO2 + Acyl-carrier protein (R02768, EC 2.3.1.179). Catalysed by 3-oxoacyl-[acyl-carrier-protein] synthase II: IB211_02320c.

[Other genes on the map]
IB211_03049: hypothetical protein [K02107]
IB211_03055: V-type ATP synthase subunit A [K02117; EC 7.1.2.2, 7.2.2.1]
IB211_03056: V-type ATP synthase subunit B [K02118]
IB211_03053: V-type ATP synthase subunit C [K02119]
IB211_03057: V-type ATP synthase subunit D [K02120]
IB211_03052: V-type ATP synthase subunit E [K02121]
IB211_03054: V-type ATP synthase subunit F [K02122]
IB211_03050: V-type ATP synthase subunit I [K02123]
IB211_03051: V-type ATP synthase subunit K [K02124]
IB211_00461: L-fucose mutarotase [K02431; EC 5.1.3.29]
IB211_02301c: Glucosamine-6-phosphate deaminase [K02564; EC 3.5.99.6]
IB211_03270: Glucosamine-6-phosphate deaminase [K02564; EC 3.5.99.6]
IB211_02093c: Multimodular transpeptidase-transglycosylase [K05366; EC 2.4.99.28, 3.4.16.4]
IB211_00223: Penicillin-binding protein 2 (PBP-2) [K05515; EC 3.4.16.4]
IB211_01602: D-alanyl-D-alanine carboxypeptidase [K07258; EC 3.4.16.4]
IB211_02595: D-alanyl-D-alanine carboxypeptidase [K07258; EC 3.4.16.4]
IB211_02933c: D-alanyl-D-alanine carboxypeptidase [K07258; EC 3.4.16.4]
IB211_01027: Cell division protein FtsI [K08384]
IB211_01761: D-alanyl-D-alanine carboxypeptidase [K18866; EC 3.4.13.22, 3.4.17.14]
IB211_01859: Beta-lactamase class C [K21469; EC 3.4.16.4]

Name of this pathway: Metabolic pathways - Intestinimonas butyriciproducens
KEGG pathway ibu01100

[Modules complete in this genome]
Lysine biosynthesis, DAP aminotransferase pathway, aspartate => lysine (M00527)
Valine/isoleucine biosynthesis, pyruvate => valine / 2-oxobutanoate => isoleucine (M00019)
Serine biosynthesis, glycerate-3P => serine (M00020)
Cysteine biosynthesis, serine => cysteine (M00021)
Tryptophan biosynthesis, chorismate => tryptophan (M00023)
Ornithine biosynthesis, glutamate => ornithine (M00028)
beta-Oxidation, acyl-CoA synthesis (M00086)
Glucuronate degradation, glucuronate => pyruvate + glyceraldehyde-3P (M00061)
C1-unit interconversion, prokaryotes (M00140)
Citrate cycle, first carbon oxidation, oxaloacetate => 2-oxoglutarate (M00010)
Glycolysis, core module involving three-carbon compounds (M00002)
PRPP biosynthesis, ribose-5P => PRPP (M00005)
Glycolysis (Embden-Meyerhof pathway), glucose => pyruvate (M00001)
Proline biosynthesis, glutamate => proline (M00015)
Threonine biosynthesis, aspartate => homoserine => threonine (M00018)
Coenzyme A biosynthesis, pantothenate => CoA (M00120)
Cobalamin biosynthesis, cobyrinate a,c-diamide => cobalamin (M00122)
UDP-Glc biosynthesis, Glc => UDP-Glc (M00549)
Glycine cleavage system (M00621)
Galactose degradation, Leloir pathway, galactose => alpha-D-glucose-1P (M00632)
UDP-Gal biosynthesis, Gal => UDP-Gal (M00554)
Isoleucine biosynthesis, threonine => 2-oxobutanoate => isoleucine (M00570)
Galacturonate degradation, bacteria, galacturonate => pyruvate + glyceraldehyde-3P (M00631)
V/A-type ATPase, prokaryotes (M00159)
Phosphate acetyltransferase-acetate kinase pathway, acetyl-CoA => acetate (M00579)
Leucine biosynthesis, 2-oxoisovalerate => 2-oxoisocaproate (M00432)
Fatty acid biosynthesis, initiation (M00082)
Fatty acid biosynthesis, elongation (M00083)
Pyruvate oxidation, pyruvate => acetyl-CoA (M00307)
Arginine biosynthesis, ornithine => arginine (M00844)
Glycogen biosynthesis, glucose-1P => glycogen/starch (M00854)
UDP-GlcNAc biosynthesis, prokaryotes, Fru-6P => UDP-GlcNAc (M00909)
UDP-MurNAc biosynthesis, Fru-6P => UDP-MurNAc (M00995)
UDP-Galf biosynthesis, UDP-Glc => UDP-Galf (M01004)
GDP-Man biosynthesis, Man => GDP-Man (M01015)
